GCA_009680455.1 (dienerlab/2026_strain_course): acrylonitrile degradation I
Organism: an organism or community that the file does not name
8 reactions and 1 gene.

- H2O + Acetamide → NH3 + Acetate in the cytosol. Acetamide amidohydrolase (EC 3.5.1.4), encoded by WKRD01000013_1_4.
- H2O + H+ + 2-Phenylacetamide → NH3 + PACT in the cytosol. 2-phenylacetamide amidohydrolase (EC 3.5.1.4), encoded by WKRD01000013_1_4.
- H2O + Indole-3-acetamide → NH3 + Indoleacetate in the cytosol. Indole-3-acetamide amidohydrolase (EC 3.5.1.4), encoded by WKRD01000013_1_4.
- H2O + 4-Guanidinobutanamide → NH3 + 4-Guanidinobutanoate in the cytosol. 4-Guanidinobutanamide amidohydrolase (EC 3.5.1.4), encoded by WKRD01000013_1_4.
- H2O + Acrylamide → NH3 + Acrylate in the cytosol. AMID5 (EC 3.5.1.4), encoded by WKRD01000013_1_4.
- H2O + Benzamide → NH3 + Benzoate in the cytosol. Acylamide aminohydrolase (EC 3.5.1.4), encoded by WKRD01000013_1_4.
- H2O + Monocarboxylic acid amide → NH3 + Carboxylic acid in the cytosol. Monocarboxylic acid amide amidohydrolase (EC 3.5.1.4), encoded by WKRD01000013_1_4.
- H2O + Nicotinamide → NH3 + Niacin in the cytosol. Nicotinamidase (EC 3.5.1.4), encoded by WKRD01000013_1_4.